One subsystem of Path2Models BMID000000142626, a genome-scale metabolic model of Yersinia enterocolitica subsp. palearctica serotype O:3 (strain DSM 13030 / CIP 106945 / Y11): 7 reactions and 13 genes.
The model assigns no subsystems; reactions are grouped by the KEGG pathway of their KEGG reaction, so a group may be only a fragment of its pathway. Arrows are two-way because the pipeline did not curate directions.

- H2O + citraconate(2-) <=> D-erythro-3-methylmalate(2-) in the intracellular. R03898 (EC 4.2.1.35), encoded by leuD or leuC. KEGG R03898.
- NADH(2-) + CO(2) + 2-oxobutanoate <=> D-erythro-3-methylmalate(2-) + NAD(+) in the intracellular. (2R,3S)-3-methylmalate:NAD+ oxidoreductase (EC 1.1.1.85, 1.1.1.n5), encoded by leuB. KEGG R00994.
- H2O + citraconate(2-) <=> D-citramalate(2-) in the intracellular. (R)-2-Methylmalate hydro-lyase (EC 4.2.1.35), encoded by leuD or leuC. KEGG R03896.
- H(+) + 2 pyruvate <=> CO(2) + 2-acetyllactate in the intracellular. pyruvate:pyruvate acetaldehydetransferase (decarboxylating) (EC 2.2.1.6, 4.1.3.18), encoded by ilvN or ilvB or alsS or ilvG or ilvM or ilvI or ilvN. KEGG R00006, R00226.
- H(+) + 2-acetyllactate <=> CO(2) + (R)-acetoin in the intracellular. 2-Acetolactate carboxy-lyase (EC 4.1.1.5), encoded by budA. KEGG R02947, R02948.
- mesaconate + NH4(+) <=> threo-3-methyl-L-aspartate(1-) in the intracellular. L-threo-3-Methylaspartate ammonia-lyase (EC 4.3.1.2), encoded by Y11_RS14885. KEGG R03696.
- CoA + itaconate(2-) + ATP <=> itaconyl-CoA(5-) + ADP + phosphate in the intracellular. Itaconate:CoA ligase (ADP-forming) (EC 6.2.1.5), encoded by sucD or sucC. KEGG R02404.

Genes: leuD, leuC, leuB, ilvN, ilvB, alsS, ilvG, ilvM, ilvI, budA, Y11_RS14885, sucD, sucC

Subsystem: C5-Branched dibasic acid metabolism